Citrate cycle (TCA cycle) - Spirosoma sp. SC4-14
KEGG pathway spio00020
Organism: Spirosoma sp. SC4-14 (Prokaryotes > Bacteria > Bacteroidota > Spirosoma)
Genes are placed on KEGG's reference pathway by orthology. The organism may not use every step.
Only part of this genome's gene assignments is listed here.
Class: Metabolism > Carbohydrate metabolism

## Citrate cycle, second carbon oxidation, 2-oxoglutarate => oxaloacetate (module M00011, complete in this genome)
1. 2-Oxoglutarate + Enzyme N6-(lipoyl)lysine => [Dihydrolipoyllysine-residue succinyltransferase] S-succinyldihydrolipoyllysine. Reaction R00621 then R03316 or R01700.
2. [Dihydrolipoyllysine-residue succinyltransferase] S-succinyldihydrolipoyllysine <=> Succinyl-CoA + Enzyme N6-(dihydrolipoyl)lysine. Reaction R02570.
3. Enzyme N6-(dihydrolipoyl)lysine <=> Enzyme N6-(lipoyl)lysine. Enzyme N6-(dihydrolipoyl)lysine + NAD+ <=> Enzyme N6-(lipoyl)lysine + NADH + H+ (R07618, EC 1.8.1.4). Catalysed by dihydrolipoyl dehydrogenase: lpdA (WBJ53_02135), lpdA (WBJ53_10440).
4. Succinyl-CoA <=> Succinate. ATP + Succinate + CoA <=> ADP + Orthophosphate + Succinyl-CoA (R00405, EC 6.2.1.5). Catalysed by succinyl-CoA synthetase alpha subunit: sucD (WBJ53_26945); succinyl-CoA synthetase beta subunit: sucC (WBJ53_13300).
5. Succinate <=> Fumarate. Reaction R02164.
6. Fumarate <=> (S)-Malate. (S)-Malate <=> Fumarate + H2O (R01082, EC 4.2.1.2). Catalysed by fumarate hydratase, class II: fumC (WBJ53_11275).
7. (S)-Malate <=> Oxaloacetate. (S)-Malate + NAD+ <=> Oxaloacetate + NADH + H+ (R00342, EC 1.1.1.37). Catalysed by malate dehydrogenase: mdh (WBJ53_27925).

## Further reactions
- Pyruvate + Thiamin diphosphate => 2-(alpha-Hydroxyethyl)thiamine diphosphate. Pyruvate + Thiamin diphosphate <=> 2-(alpha-Hydroxyethyl)thiamine diphosphate + CO2 (R00014, EC 1.2.4.1). Catalysed by pyruvate dehydrogenase E1 component subunit alpha: pdhA (WBJ53_32080).
- 2-(alpha-Hydroxyethyl)thiamine diphosphate + Enzyme N6-(lipoyl)lysine <=> [Dihydrolipoyllysine-residue acetyltransferase] S-acetyldihydrolipoyllysine + Thiamin diphosphate (R03270, EC 1.2.4.1). Catalysed by pyruvate dehydrogenase E1 component subunit alpha: pdhA.
- [Dihydrolipoyllysine-residue acetyltransferase] S-acetyldihydrolipoyllysine <=> Acetyl-CoA + Enzyme N6-(dihydrolipoyl)lysine. Acetyl-CoA + Enzyme N6-(dihydrolipoyl)lysine <=> CoA + [Dihydrolipoyllysine-residue acetyltransferase] S-acetyldihydrolipoyllysine (R02569, EC 2.3.1.12). Catalysed by pyruvate dehydrogenase E2 component (dihydrolipoyllysine-residue acetyltransferase): WBJ53_21690.

## Modules complete in this genome
- Citrate cycle, second carbon oxidation, 2-oxoglutarate => oxaloacetate (M00011)
